Organism: Bos taurus
Category: Metabolite Pathway / Metabolic
Propagated by homology from SMP0015150

## Description
Phosphatidylethanolamines (PE) are a class of phospholipids that incorporate a phosphoric acid headgroup into a diacylglycerol backbone. They are the second most abundant phospholipid in eukaryotic cell membranes, and contrary to phosphatidylcholine, it is concentrated with phosphatidylserine in the cell membrane's inner leaflet. In the visualization, all enzymes that are dark green in colour are membrane-localized. The first pathway synthesizes phosphatidylethanolamine from ethanolamine via the Kennedy pathway. First, the cytosol-localized enzyme choline/ethanolamine kinase catalyzes the conversion of choline into phosphocholine. Second, choline-phosphate cytidylyltransferase, localized to the endoplasmic reticulum membrane, catalyzes the conversion of phosphocholine to CDP-choline. Last, choline/ethanolaminephosphotransferase catalyzes phosphatidylcholine biosynthesis from CDP-choline. It requires either magnesium or manganese ions as cofactors. Phosphatidylethanolamine is also synthesized from phosphatidylserine at the mitochondrial inner membrane by phosphatidylserine decarboxylase. Phosphatidylserine, itself, is synthesized using a base-exchange reaction with phosphatidylcholine. This reaction is catalyzed by phosphatidylserine synthase which is located in the endoplasmic reticulum membrane.

## Reactions
1. PC(16:0/18:1(9Z)) + L-Serine => PS(16:0/18:1(9Z)) + Choline; catalyst: Phosphatidylserine synthase 1 (PTDSS1); EC 2.7.8.-
2. Transport: PS(16:0/18:1(9Z)) [Endoplasmic Reticulum Membrane] => PS(16:0/18:1(9Z)) [Mitochondrial Inner Membrane]
3. PS(16:0/18:1(9Z)) => Carbon dioxide + PE(16:0/18:1(9Z)); catalyst: Phosphatidylserine decarboxylase proenzyme, mitochondrial (PISD)
4. Transport: PE(16:0/18:1(9Z)) [Endoplasmic Reticulum Membrane] => PE(16:0/18:1(9Z)) [Mitochondrial Inner Membrane]
5. Ethanolamine + Adenosine triphosphate => Adenosine diphosphate + Hydrogen Ion + O-Phosphoethanolamine; catalyst: Choline kinase alpha (CHKA); EC 2.7.1.82
6. Cytidine triphosphate + O-Phosphoethanolamine => CDP-Ethanolamine + Pyrophosphate; catalyst: Ethanolamine-phosphate cytidylyltransferase (PCYT2); EC 2.7.7.14
7. CDP-Ethanolamine + DG(16:0/18:1(9Z)/0:0) => Cytidine monophosphate + PE(16:0/18:1(9Z)); catalyst: Ethanolaminephosphotransferase 1 (SELENOI)

## Linked pathways
Phosphatidylcholine Biosynthesis via PC(16:0/18:1(9Z))

## Proteins
Phosphatidylserine decarboxylase proenzyme, mitochondrial (PISD, Q58DH2); Ethanolamine-phosphate cytidylyltransferase (PCYT2, Q5EA75); Choline kinase alpha (CHKA, F1MI39); Phosphatidylserine synthase 1 (PTDSS1, Q2KHY9); Ethanolaminephosphotransferase 1 (SELENOI, Q17QM4)

## Metabolites
Adenosine diphosphate; Adenosine triphosphate; CDP-Ethanolamine; Carbon dioxide; Choline; Cytidine monophosphate; Cytidine triphosphate; DG(16:0/18:1(9Z)/0:0); Ethanolamine; Hydrogen Ion; L-Serine; O-Phosphoethanolamine; PC(16:0/18:1(9Z)); PE(16:0/18:1(9Z)); PS(16:0/18:1(9Z)); Pyrophosphate

## References
PMID 19393038, PMID 16305752, PMID 6859873

Pathway: Phosphatidylethanolamine Biosynthesis PE(16:0/18:1(9Z)) (SMP0082321, PW083339)